v4.1.2 (Halion1/dFBA-Y.lipo): beta-Alanine metabolism
Organism: Yarrowia lipolytica
19 reactions and 11 genes.

1. aldehyde dehydrogenase (acetaldehyde, NADP), EC 1.2.1.4
   acetaldehyde + H2O + NADP(+) => acetate + 2 H+ + NADPH  (cytoplasm)
   Genes: YALI0C03025g or YALI0D07942g or YALI0E00264g or YALI0F04444g
   Evidence: PMID 15256563
   Note: Reaction included due to orthology with S. cerevisiae gene, added by getModelFromHomology

2. aldehyde dehydrogenase (acetylaldehyde, NAD), EC 1.2.1.5
   acetaldehyde + H2O + NAD => acetate + 2 H+ + NADH  (mitochondrion)
   Genes: YALI0C03025g or YALI0D07942g or YALI0E00264g or YALI0F04444g
   Evidence: PMID 15256563
   Note: Reaction included due to orthology with S. cerevisiae gene, added by getModelFromHomology

3. aldehyde dehydrogenase (acetylaldehyde, NADP), EC 1.2.1.5
   acetaldehyde + H2O + NADP(+) => acetate + 2 H+ + NADPH  (mitochondrion)
   Genes: YALI0C03025g or YALI0D07942g or YALI0E00264g or YALI0F04444g
   Evidence: PMID 15256563
   Note: Reaction included due to orthology with S. cerevisiae gene, added by getModelFromHomology

4. aldehyde dehydrogenase (indole-3-acetaldehyde, NAD), EC 1.2.1.5
   H2O + indol-3-ylacetaldehyde + NAD => 2 H+ + indole-3-acetate + NADH  (mitochondrion)
   Genes: YALI0C03025g or YALI0D07942g or YALI0E00264g or YALI0F04444g
   Note: Reaction included due to orthology with S. cerevisiae gene, added by getModelFromHomology

5. aldehyde dehydrogenase (indole-3-acetaldehyde, NADP), EC 1.2.1.4
   H2O + indol-3-ylacetaldehyde + NADP(+) => 2 H+ + indole-3-acetate + NADPH  (cytoplasm)
   Genes: YALI0C03025g or YALI0D07942g or YALI0E00264g or YALI0F04444g
   Note: Reaction included due to orthology with S. cerevisiae gene, added by getModelFromHomology

6. aldehyde dehydrogenase (indole-3-acetaldehyde, NADP), EC 1.2.1.5
   H2O + indol-3-ylacetaldehyde + NADP(+) => 2 H+ + indole-3-acetate + NADPH  (mitochondrion)
   Genes: YALI0C03025g or YALI0D07942g or YALI0E00264g or YALI0F04444g
   Evidence: PMID 9675847
   Note: Reaction included due to orthology with S. cerevisiae gene, added by getModelFromHomology

7. aldehyde dehydrogenase (phenylacetaldehyde, NAD), EC 1.2.1.3
   H2O + NAD + phenylacetaldehyde => 2 H+ + NADH + phenylacetic acid  (cytoplasm)
   Genes: YALI0C03025g or YALI0D07942g or YALI0E00264g or YALI0F04444g
   Evidence: PMID 8801420
   Note: Reaction included due to bidirectional BLAST with S. cerevisiae gene, added by getModelFromHomology

8. Aminobutyraldehyde dehydrogenase, EC 1.2.1.5
   4-aminobutanal + H2O + NAD => gamma-aminobutyrate + 2 H+ + NADH  (mitochondrion)
   Genes: YALI0C03025g or YALI0D07942g or YALI0E00264g or YALI0F04444g

9. poylamine oxidase, EC 1.5.3.17
   H2O + oxygen + N(1)-acetylspermine => hydrogen peroxide + 3-aminopropanal + N(1)-acetylspermidine  (cytoplasm)
   Genes: YALI0B23430g
   Evidence: PMID 12670477
   Note: Reaction curated in iYali4.0

10. polyamine oxidase, EC 1.5.3.17
   H2O + oxygen + N(1)-acetylspermidine => hydrogen peroxide + 3-aminopropanal + N-acetylputrescine  (cytoplasm)
   Genes: YALI0B23430g
   Evidence: PMID 12670477
   Note: Reaction curated in iYali4.0

11. aldehyde dehydrogenase (3-aminopropanal, NAD), EC 1.2.1.3
   H2O + NAD + 3-aminopropanal => beta-alanine + 2 H+ + NADH  (cytoplasm)
   Genes: YALI0C03025g or YALI0D07942g or YALI0E00264g or YALI0F04444g
   Evidence: PMID 12586697
   Note: Reaction included due to bidirectional BLAST with S. cerevisiae gene, added by getModelFromHomology

12. pantothenate synthase, EC 6.3.2.1
   (R)-pantoate + ATP + beta-alanine => (R)-pantothenate + AMP + diphosphate + H+  (cytoplasm)
   Genes: YALI0B06006g
   Note: Reaction included due to orthology and bidirectional BLAST with S. cerevisiae gene, added by getModelFromHomology

13. spermidine synthase, EC 2.5.1.16
   putrescine + S-adenosylmethioninamine => 5'-S-methyl-5'-thioadenosine + H+ + spermidine  (cytoplasm)
   Genes: YALI0E04763g or YALI0E33143g

14. spermine synthase, EC 2.5.1.22
   S-adenosylmethioninamine + spermidine => 5'-S-methyl-5'-thioadenosine + H+ + spermine  (cytoplasm)
   Genes: YALI0E04763g or YALI0E33143g

15. poylamine oxidase, EC 1.5.3.17
   H2O + oxygen + spermine => hydrogen peroxide + spermidine + 3-aminopropanal  (cytoplasm)
   Genes: YALI0B23430g
   Evidence: PMID 12670477
   Note: Reaction curated in iYali4.0

16. acetaldehyde dehydrogenase, EC 1.2.1.3
   acetaldehyde + H2O + NAD => acetate + H+ + NADH  (cytoplasm)
   Genes: YALI0C03025g or YALI0D07942g or YALI0E00264g or YALI0F04444g
   Note: Reaction included due to bidirectional BLAST with S. cerevisiae gene, added by getModelFromHomology

17. L-aspartate 1-carboxy-lyase (beta-alanine-forming), EC 4.1.1.15
   H+ + L-aspartate => beta-alanine + CO2  (cytoplasm)
   Genes: YALI0F08415g or YALI0C16753g
   Note: Reaction included from KEGG

18. 4-aminobutyrate transaminase, EC 2.6.1.19
   2-oxoglutarate + gamma-aminobutyrate => L-glutamate + succinic semialdehyde  (cytoplasm)
   Genes: YALI0E18238g
   Evidence: PMID 10590462
   Note: Reaction included due to bidirectional BLAST with S. cerevisiae gene, added by getModelFromHomology

19. glutamate decarboxylase, EC 4.1.1.15
   H+ + L-glutamate => CO2 + gamma-aminobutyrate  (cytoplasm)
   Genes: YALI0F08415g
   Evidence: PMID 11031268
   Note: Reaction included due to orthology and bidirectional BLAST with S. cerevisiae gene, added by getModelFromHomology

Genes: YALI0E18238g, YALI0C03025g, YALI0D07942g, YALI0E00264g, YALI0F04444g, YALI0F08415g, YALI0B06006g, YALI0B23430g, YALI0E04763g, YALI0E33143g, YALI0C16753g